Path2Models BMID000000140548: Glycerolipid metabolism
Organism: Staphylococcus pseudintermedius (strain HKU10-03)
15 reactions and 30 genes.
The model assigns no subsystems; reactions are grouped by the KEGG pathway of their KEGG reaction, so a group may be only a fragment of its pathway. Arrows are two-way because the pipeline did not curate directions.

1. ATP:(R)-glycerate 3-phosphotransferase, EC 2.7.1.31
   H(+) + 3-phospho-D-glycerate + ADP ⇌ D-glycerate + ATP  (intracellular)
   Genes: SPSINT_0454 or SPSINT_2099 or MetaCyc_GH0P_474_MONOMER or MetaCyc_GH0P_2176_MONOMER

2. D-Glyceraldehyde:NAD+ oxidoreductase, EC 1.2.1.3
   H2O + D-glyceraldehyde + NAD(+) ⇌ 2 H(+) + NADH(2-) + D-glycerate  (intracellular)
   Genes: SPSINT_1673 or SPSINT_1785 or MetaCyc_GH0P_1736_MONOMER or MetaCyc_GH0P_1853_MONOMER

3. glycerol:NAD+ 2-oxidoreductase, EC 1.1.1.1, 1.1.1.14, 1.1.1.287, 1.1.1.6, 1.1.99.22
   H(+) + NADH(2-) + glycerone ⇌ NAD(+) + alditol  (intracellular)

4. ATP:glycerol 3-phosphotransferase, EC 2.7.1.30
   H(+) + sn-glycerol 3-phosphate(2-) + ADP ⇌ ATP + alditol  (intracellular)
   Genes: SPSINT_1033 or MetaCyc_GH0P_1058_MONOMER

5. sn-glycerol-3-phosphate phosphohydrolase, EC 3.1.3.21
   H2O + sn-glycerol 3-phosphate(2-) ⇌ alditol + phosphate  (intracellular)
   Genes: SPSINT_1033

6. 1-acylglycerol acylhydrolase, EC 3.1.1.23, 3.1.1.79
   H2O + a monoacylglycerol ⇌ H(+) + fatty acid anion + alditol  (intracellular)
   Genes: MetaCyc_GH0P_1062_MONOMER or MetaCyc_GH0P_1555_MONOMER or MetaCyc_GH0P_2322_MONOMER

7. triacylglycerol acylhydrolase, EC 3.1.1.3, 3.1.1.34, 3.1.1.79
   H2O + a triacylglycerol ⇌ H(+) + 1,2-diacyl-sn-glycerol + fatty acid anion  (intracellular)
   Genes: SPSINT_0072 or SPSINT_2177 or MetaCyc_GH0P_72_MONOMER or MetaCyc_GH0P_2252_MONOMER or MetaCyc_GH0P_2254_MONOMER or MetaCyc_GH0P_2384_MONOMER

8. UDPglucose:1,2-diacylglycerol 3-D-glucosyltransferase, EC 2.4.1.157
   H(+) + UDP + 3-D-Glucosyl-1,2-diacylglycerol ⇌ UDP-D-glucose(2-) + 1,2-diacyl-sn-glycerol  (intracellular)
   Genes: SPSINT_0713

9. 1,2-diacyl-sn-glycerol acylhydrolase, EC 3.1.1.-, 3.1.1.3, 3.1.1.79
   H2O + 1,2-diacyl-sn-glycerol ⇌ H(+) + a monoacylglycerol + fatty acid anion  (intracellular)
   Genes: SPSINT_0072 or SPSINT_2177

10. ATP:1,2-diacylglycerol 3-phosphotransferase, EC 2.7.1.107
   H(+) + a 1,2-diacylglycerol-3-phosphate + ADP ⇌ ATP + 1,2-diacyl-sn-glycerol  (intracellular)
   Genes: SPSINT_1337 or MetaCyc_GH0P_1362_MONOMER

11. 1,2-diacyl-sn-glycerol 3-phosphate phosphohydrolase, EC 3.1.3.4, 3.1.3.81
   1,2-diacyl-sn-glycerol + phosphate ⇌ a 1,2-diacylglycerol-3-phosphate + H2O  (intracellular)
   Genes: SPSINT_1337

12. acyl-CoA:1-acyl-sn-glycerol-3-phosphate 2-O-acyltransferase, EC 2.3.1.51
   a 1,2-diacylglycerol-3-phosphate + CoA ⇌ 1-acyl-sn-glycerol 3-phosphate + acyl-CoA  (intracellular)
   Genes: SPSINT_1495 or MetaCyc_GH0P_1520_MONOMER

13. acyl-CoA:sn-glycerol-3-phosphate 1-O-acyltransferase, EC 2.3.1.15
   CoA + 1-acyl-sn-glycerol 3-phosphate ⇌ acyl-CoA + sn-glycerol 3-phosphate(2-)  (intracellular)
   Genes: SPSINT_0938 or SPSINT_1082 or MetaCyc_GH0P_1107_MONOMER

14. acyl-CoA:1,2-diacyl-sn-glycerol O-acyltransferase, EC 2.3.1.20
   CoA + a triacylglycerol ⇌ acyl-CoA + 1,2-diacyl-sn-glycerol  (intracellular)
   Genes: SPSINT_0072 or SPSINT_2177

15. ATP:glycerone phosphotransferase, EC 2.7.1.29
   H(+) + ADP + glycerone phosphate ⇌ ATP + glycerone  (intracellular)
   Genes: SPSINT_2207 or SPSINT_2208 or MetaCyc_GH0P_958_MONOMER